Methanosaeta_concilii_constrained_20150305.1_ADP_reaction_Biomass_ATP_ECHH_removed (SystemsBioinformatics/pub-data): Citric Acid Cycle
Organism: Methanothrix soehngenii
6 reactions and 6 genes.
The model file names no subsystems; reactions are grouped by the subsystem or pathway that their identifiers have in BiGG, VMH, KEGG or MetaCyc, so a group may be only a fragment of its pathway.

reaction | equation | compartment | EC | gene rule | PMID
FUM: fumarase | H2O + Fumarate ⇌ L-Malate | cytosol | 4.2.1.2 | SA1669 | -
MDH: malate dehydrogenase | L-Malate + NAD+ ⇌ H+ + Oxaloacetate + NADH | cytosol | 1.1.1.37 | Rv1240 | -
CS: Citrate synthase | Acetyl-CoA + H2O + Oxaloacetate → Citrate + CoA + H+ | cytosol | 2.3.3.1 | - | -
ACONT: aconitase | Citrate ⇌ Isocitrate | cytosol | 4.2.1.3 | SA1184 | -
ICDHyr: isocitrate dehydrogenase (NADH) | Isocitrate + NAD+ ⇌ NADH + 2-Oxoglutarate + CO2 | cytosol | 1.1.1.41 | aksF | -
OORr: _2-oxoglutarate synthase (reversible) | 2-Oxoglutarate + 2 ferredoxin (oxidized) 2[4Fe-4S] + CoA ⇌ 2 ferredoxin (reduced) 2[4Fe-4S] + CO2 + H+ + Succinyl-CoA | cytosol | 1.2.7.3 | (Mbar_A2215) and (Mbar_A2214) | -